Nitrogen metabolism in an organism or community that the file does not name
Subsystem of SRR9206200.asm1 (Gibbons-Lab/2021_microbiome_course_data), a genome-scale metabolic model of an organism or community that the file does not name. It holds 5 reactions and 4 genes.
The model file names no subsystems; reactions are grouped by the subsystem or pathway that their identifiers have in BiGG, VMH, KEGG or MetaCyc, so a group may be only a fragment of its pathway.

1. Allantoinase, EC 3.5.2.5
   Allantoin + H2O → Allantoate + H+  (cytosol)
   Genes: k141_55_181
   Rhea 30819, 30820; MetaNetX MNXR95769

2. Glutamate dehydrogenase (NAD), EC 1.4.1.2, 1.4.1.3, 1.4.1.4
   L-Glutamate + H2O + Nicotinamide adenine dinucleotide ⇌ 2-Oxoglutarate + 2 H+ + Nicotinamide adenine dinucleotide - reduced + Ammonia  (cytosol)
   Genes: k141_32_83
   Rhea 15133, 15134; KEGG R00243; MetaNetX MNXR100085

3. Glycine cleavage system, cytosol, EC 1.4.4.2, 1.8.1.4, 2.1.2.10
   CO2 + 5,10-Methylenetetrahydrofolate + Nicotinamide adenine dinucleotide - reduced + Ammonium → Glycine + Nicotinamide adenine dinucleotide + 5,6,7,8-Tetrahydrofolate  (cytosol)
   Genes: k141_55_18
   Rhea 27758, 27759; KEGG R01221; MetaNetX MNXR100330

4. NADH:flavorubredoxin oxidoreductase, EC 1.7.1.14
   H+ + Nicotinamide adenine dinucleotide - reduced + 2 Nitric oxide → H2O + Nitrous oxide + Nicotinamide adenine dinucleotide  (cytosol)
   Genes: k141_71_51
   Rhea 29607, 29608; KEGG R02492; MetaNetX MNXR101954

5. Ureidoglycolate hydrolase, EC 3.5.1.116, 3.5.3.19
   H2O + 2 H+ + (-)-Ureidoglycolate → CO2 + Glyoxylate + 2 Ammonium  (cytosol)
   Rhea 19809, 19810; KEGG R00469; MetaNetX MNXR105091

Genes: k141_55_181, k141_32_83, k141_55_18, k141_71_51